A KEGG organism pathway
Organism: Dickeya fangzhongdai ND14b (Prokaryotes > Bacteria > Enterobacteria > Dickeya)
The steps and any description are KEGG's general ones. This genome's genes are matched to them by orthology.

Reaction sequence 1
Step 1: D-Glucose 1-phosphate => UDP-glucose. UTP + D-Glucose 1-phosphate <=> Diphosphate + UDP-glucose (R00289, EC 2.7.7.9). Catalysed by UTP--glucose-1-phosphate uridylyltransferase: LH89_01860, LH89_05505.
Step 2: UDP-glucose => Amylose. UDP-glucose + Amylose <=> UDP + Amylose (R00292, EC 2.4.1.11). Catalysed by glycogen synthase: LH89_05580, LH89_05585, LH89_05590.
Step 3: From the substrate of step 1: D-Glucose 1-phosphate => ADP-glucose. ATP + D-Glucose 1-phosphate <=> Diphosphate + ADP-glucose (R00948, EC 2.7.7.27). Catalysed by glucose-1-phosphate adenylyltransferase: glgC (LH89_14205).
Step 4: ADP-glucose => Amylose. ADP-glucose + Amylose <=> ADP + Amylose (R02421, EC 2.4.1.21). Catalysed by starch synthase: glgA (LH89_14210).
Step 5: Amylose <=> Starch (R02110, EC 2.4.1.18). Catalysed by 1,4-alpha-glucan branching enzyme: LH89_14195.

Reaction sequence 2
Step 1: Starch => D-Glucose 1-phosphate. Starch + Orthophosphate <=> Amylose + D-Glucose 1-phosphate (R02111, EC 2.4.1.1). Catalysed by glycogen phosphorylase: LH89_14215, LH89_14260; 4-alpha-glucanotransferase: malQ (LH89_14265); glycogen debranching enzyme: LH89_14200.
Step 2: D-Glucose 1-phosphate <=> D-Glucose 6-phosphate (R08639, EC 5.4.2.2). Catalysed by phosphoglucomutase: LH89_05960.

Further reactions
* D-Glucose => D-Glucose 6-phosphate. ATP + D-Glucose <=> ADP + D-Glucose 6-phosphate (R00299, EC 2.7.1.2). Catalysed by glucokinase: glk (LH89_12080).
* D-Glucose 6-phosphate <=> D-Fructose 6-phosphate (R00771, EC 5.3.1.9). Catalysed by glucose-6-phosphate isomerase: pgi (LH89_14945).
* alpha,alpha-Trehalose => alpha,alpha'-Trehalose 6-phosphate. alpha,alpha-Trehalose + Protein N(pi)-phospho-L-histidine <=> alpha,alpha'-Trehalose 6-phosphate + Protein histidine (R02780, EC 2.7.1.201). Catalysed by sugar PTS system EIIA component: LH89_07980.
* Cellobiose => D-Glucose. Cellobiose + H2O <=> 2 D-Glucose (R00306, EC 3.2.1.21). Catalysed by beta-glucosidase: LH89_03610, LH89_03875.
* Cellobiose => 6-Phospho-beta-D-glucosyl-(1,4)-D-glucose. Protein N(pi)-phospho-L-histidine + Cellobiose <=> Protein histidine + 6-Phospho-beta-D-glucosyl-(1,4)-D-glucose (R11172, EC 2.7.1.205). Catalysed by cellobiose PTS system EIIA component: LH89_16685; cellobiose PTS system EIIB component: LH89_00570, LH89_16700; cellobiose PTS system EIIC component: LH89_16690.
* 6-Phospho-beta-D-glucosyl-(1,4)-D-glucose => D-Glucose 6-phosphate + D-Glucose. 6-Phospho-beta-D-glucosyl-(1,4)-D-glucose + H2O <=> D-Glucose + D-Glucose 6-phosphate (R00839, EC 3.2.1.86). Catalysed by 6-phospho-beta-glucosidase: LH89_10200, LH89_16695, LH89_16735, LH89_16740, LH89_21560.
* Cellulose => Cellodextrin. Cellulose + H2O <=> Cellulose + Cellodextrin (R11307, EC 3.2.1.4). Catalysed by endoglucanase: LH89_20630.
* Cellodextrin => Cellobiose + D-Glucose. Cellodextrin + (n-2) H2O <=> (n-2) D-Glucose + Cellobiose (R02887, EC 3.2.1.21). Catalysed by beta-glucosidase: LH89_03610, LH89_03875.
* Cellodextrin <=> Cellobiose (R11308, EC 3.2.1.4). Catalysed by endoglucanase: LH89_20630.
* Maltose => D-Glucose. Maltose + H2O <=> 2 D-Glucose (R00028, EC 3.2.1.20). Catalysed by alpha-glucosidase: LH89_21220.
* Maltose => Maltose 6'-phosphate. Protein N(pi)-phospho-L-histidine + Maltose <=> Protein histidine + Maltose 6'-phosphate (R04111, EC 2.7.1.208). Catalysed by sugar PTS system EIIA component: LH89_07980.
* Maltose => D-Glucose + Amylose. Amylose + n D-Glucose <=> n Maltose (R05196, EC 2.4.1.25). Catalysed by 4-alpha-glucanotransferase: malQ.
* Sucrose => D-Glucose + D-Fructose. Sucrose + H2O <=> D-Fructose + D-Glucose (R00801, EC 3.2.1.20, 3.2.1.26). Catalysed by alpha-glucosidase: LH89_21220; beta-fructofuranosidase: LH89_10365.
* D-Fructose => D-Fructose 6-phosphate. ATP + D-Fructose <=> ADP + D-Fructose 6-phosphate (R00760, EC 2.7.1.4). Catalysed by fructokinase: LH89_06905, LH89_10350.
* Sucrose => Sucrose 6-phosphate. Sucrose + Protein N(pi)-phospho-L-histidine <=> Sucrose 6-phosphate + Protein histidine (R00811, EC 2.7.1.211). Catalysed by sucrose PTS system EIIBCA or EIIBC component: LH89_10360.
* Sucrose 6-phosphate => D-Fructose + D-Glucose 6-phosphate. Sucrose 6-phosphate + H2O <=> D-Fructose + D-Glucose 6-phosphate (R03921, EC 3.2.1.26). Catalysed by beta-fructofuranosidase: LH89_10365.
* beta-D-Glucoside => D-Glucose. beta-D-Glucoside + H2O <=> D-Glucose + ROH (R03527, EC 3.2.1.21). Catalysed by beta-glucosidase: LH89_03610, LH89_03875.

Name of this pathway: Starch and sucrose metabolism - Dickeya fangzhongdai ND14b
KEGG pathway ced00500
Class: Metabolism > Carbohydrate metabolism

Modules complete in this genome
* Glycogen degradation, glycogen => glucose-6P (M00855)
* Glycogen biosynthesis, glucose-1P => glycogen/starch (M00854)
